Path2Models BMID000000141378: D-Alanine metabolism
Organism: Finegoldia magna (strain ATCC 29328)
2 reactions and 4 genes.
The model assigns no subsystems; reactions are grouped by the KEGG pathway of their KEGG reaction, so a group may be only a fragment of its pathway. Arrows are two-way because the pipeline did not curate directions.

reaction | equation | compartment | EC | gene rule | PMID
MNXR614_i: D-alanine:D-alanine ligase (ADP-forming) | H(+) + D-alanyl-D-alanine + ADP + phosphate ⇌ 2 D-alanine zwitterion + ATP | intracellular | 6.3.2.4 | FMG_0263 or MetaCyc_GJ6M_280_MONOMER | -
MNXR626_i: alanine racemase | D-alanine zwitterion ⇌ L-alanine zwitterion | intracellular | 5.1.1.1 | FMG_1194 or MetaCyc_GJ6M_1250_MONOMER | -

Genes: FMG_0263, MetaCyc_GJ6M_280_MONOMER, FMG_1194, MetaCyc_GJ6M_1250_MONOMER